Lipid Metabolism in an organism or community that the file does not name
Subsystem of 100_or_mb1_mdr_rdr_dp_mb2_lib_bz_fix (JorgeAEP/JorgeEspejel_MasterThesis), a genome-scale metabolic model of an organism or community that the file does not name. It holds 7 reactions and 3 genes.
The model file names no subsystems; reactions are grouped by the subsystem or pathway that their identifiers have in BiGG, VMH, KEGG or MetaCyc, so a group may be only a fragment of its pathway.

reaction | equation | compartment | EC | gene rule | PMID
3HACPH: 3R-3-Hydroxybutanoyl-acyl-carrier-protein hydro-lyase | R-3-Hydroxybutanoyl-acyl-carrier protein ⇌ But-2-enoyl-[acyl-carrier protein] + H2O | cytosol | - | - | -
3HOXTPP: 3R-3-Hydroxybutanoyl-acyl-carrier protein NADP oxidoreductase | Nicotinamide adenine dinucleotide phosphate + R-3-Hydroxybutanoyl-acyl-carrier protein ⇌ Acetoacetyl-ACP + H+ + Nicotinamide adenine dinucleotide phosphate - reduced | cytosol | - | DNMBOK_00610 | -
GPDDA1_1: Glycerophosphodiester phosphodiesterase (Glycerophosphocholine) | Sn-Glycero-3-phosphocholine + H2O → Choline + Glycerol 3-phosphate + H+ | extracellular space | - | DNMBOK_00909 | -
GPDDA2_1: Glycerophosphodiester phosphodiesterase (Glycerophosphoethanolamine) | Glycerophosphoglycerol + H2O → Glycerol 3-phosphate + Glycerol + H+ | extracellular space | - | DNMBOK_00909 | -
GPDDA3_1: Glycerophosphodiester phosphodiesterase (Glycerophosphoserine) | Glycerophosphoserine + H2O → Glycerol 3-phosphate + H+ + L-Serine | extracellular space | - | DNMBOK_00909 | -
GPDDA4_1: Glycerophosphodiester phosphodiesterase (Glycerophosphoglycerol) | Glycerophosphoglycerol [extracellular space] + H2O [cytosol] → Glycerol 3-phosphate [cytosol] + Glycerol [cytosol] + H+ [cytosol] | several | - | DNMBOK_00909 | -
TDACPT: Tetradecanoyl-ACP acyl-carrier-protein transferase | Coenzyme A + Myristoyl-ACP (n-C14:0ACP) ⇌ Acyl carrier protein + Tetradecanoyl-CoA (n-C14:0CoA) | cytosol | - | DNMBOK_01270 | -

Genes: DNMBOK_00610, DNMBOK_00909, DNMBOK_01270